One subsystem of Model Exported from COBRA Toolbox (hongzhonglu/yeast_GEM_multi_omics_analysis), a genome-scale metabolic model of Saccharomyces cerevisiae S288C: 9 reactions and 10 genes.

1. 2-dehydropantoate 2-reductase
   2-dehydropantoate + H+ + NADPH -> (R)-pantoate + NADP(+)  (cytoplasm)
   Genes: PAN5 [YHR063C]

2. pantothenate synthase
   (R)-pantoate + ATP + beta-alanine -> (R)-pantothenate + AMP + diphosphate + H+  (cytoplasm)
   Genes: PAN6 [YIL145C]

3. pantothenate kinase
   (R)-pantothenate + ATP -> (R)-4'-phosphopantothenic acid + ADP + H+  (cytoplasm)
   Genes: CAB1 [YDR531W]

4. phosphopantothenate-cysteine ligase
   (R)-4'-phosphopantothenic acid + CTP + L-cysteine -> CMP + diphosphate + H+ + N-[(R)-4-phosphonopantothenoyl]-L-cysteine  (cytoplasm)
   Genes: CAB2 [YIL083C]

5. phosphopantothenoylcysteine decarboxylase
   H+ + N-[(R)-4-phosphonopantothenoyl]-L-cysteine -> carbon dioxide + pantetheine 4'-phosphate  (cytoplasm)
   Genes: CAB3 [YKL088W] and SIS2 [YKR072C] and VHS3 [YOR054C]

6. pantetheine-phosphate adenylyltransferase
   ATP + H+ + pantetheine 4'-phosphate -> 3'-dephospho-CoA + diphosphate  (cytoplasm)
   Genes: CAB4 [YGR277C]

7. dephospho-CoA kinase
   3'-dephospho-CoA + ATP -> ADP + coenzyme A + H+  (cytoplasm)
   Genes: CAB5 [YDR196C]

8. 3-methyl-2-oxobutanoate hydroxymethyltransferase
   3-methyl-2-oxobutanoate + 5,10-methylenetetrahydrofolate + H2O -> 2-dehydropantoate + THF  (cytoplasm)
   Genes: ECM31 [YBR176W]

9. panthetheine-phosphate adenylyltransferase
   ATP + H+ + pantetheine 4'-phosphate -> 3'-dephospho-CoA + diphosphate  (cytoplasm)

Subsystem: Pantothenate and coa biosynthesis